Model Exported from COBRA Toolbox (emilpaulitz/PCM): lipid remodeling, cold stress
Organism: an organism or community that the file does not name
19 reactions and 1 gene.

- 2 H2O, water [chloroplast] + [GL0501] MGDG(16:1(7Z)/16:1(7Z)) [chloroplastMembrane] → 2 H+, proton [chloroplast] + 3-beta-D-Galactosyl-sn-glycerol [chloroplast] + 2 [FA0101] FA 16:1(7Z) [chloroplastMembrane]. galactolipase (EC 3.1.1.26), encoded by LOC109838805.
- 2 H2O, water [chloroplast] + [GL0501] MGDG(18:3(9Z,12Z,15Z)/16:2(7Z,10Z)), prokaryotic [chloroplastMembrane] → 2 H+, proton [chloroplast] + 3-beta-D-Galactosyl-sn-glycerol [chloroplast] + [FA0101] FA 16:2(7Z,10Z) [chloroplastMembrane] + [FA0101] FA 18:3(9Z,12Z,15Z) [chloroplastMembrane]. galactolipase (EC 3.1.1.26), encoded by LOC109838805.
- 2 H2O, water [chloroplast] + [GL0501] MGDG(18:3(9Z,12Z,15Z)/16:3(7Z,10Z,13Z)), prokaryotic [chloroplastMembrane] → 2 H+, proton [chloroplast] + 3-beta-D-Galactosyl-sn-glycerol [chloroplast] + [FA0101] FA 16:3(7Z,10Z,13Z) [chloroplastMembrane] + [FA0101] FA 18:3(9Z,12Z,15Z) [chloroplastMembrane]. galactolipase (EC 3.1.1.26), encoded by LOC109838805.
- 2 H2O, water [chloroplast] + [GL0501] MGDG(18:2(9Z,12Z)/18:2(9Z,12Z)) [chloroplastMembrane] → 2 H+, proton [chloroplast] + 3-beta-D-Galactosyl-sn-glycerol [chloroplast] + 2 [FA0101] FA 18:2(9Z,12Z) [chloroplastMembrane]. galactolipase (EC 3.1.1.26), encoded by LOC109838805.
- 2 H2O, water [chloroplast] + [GL0501] MGDG(18:2(9Z,12Z)_18:3(9Z,12Z,15Z)) [chloroplastMembrane] → 2 H+, proton [chloroplast] + 3-beta-D-Galactosyl-sn-glycerol [chloroplast] + [FA0101] FA 18:2(9Z,12Z) [chloroplastMembrane] + [FA0101] FA 18:3(9Z,12Z,15Z) [chloroplastMembrane]. galactolipase (EC 3.1.1.26), encoded by LOC109838805.
- 2 H2O, water [chloroplast] + [GL0501] MGDG(18:3(9Z,12Z,15Z)/18:3(9Z,12Z,15Z)) [chloroplastMembrane] → 2 H+, proton [chloroplast] + 3-beta-D-Galactosyl-sn-glycerol [chloroplast] + 2 [FA0101] FA 18:3(9Z,12Z,15Z) [chloroplastMembrane]. galactolipase (EC 3.1.1.26), encoded by LOC109838805.
- 2 H2O, water [chloroplast] + [GL0501] MGDG(16:1(7Z)/16:2(7Z,10Z)) [chloroplastMembrane] → 2 H+, proton [chloroplast] + 3-beta-D-Galactosyl-sn-glycerol [chloroplast] + [FA0101] FA 16:1(7Z) [chloroplastMembrane] + [FA0101] FA 16:2(7Z,10Z) [chloroplastMembrane]. galactolipase (EC 3.1.1.26), encoded by LOC109838805.
- 2 H2O, water [chloroplast] + [GL0501] MGDG(16:2(7Z,10Z)/16:2(7Z,10Z)) [chloroplastMembrane] → 2 H+, proton [chloroplast] + 3-beta-D-Galactosyl-sn-glycerol [chloroplast] + 2 [FA0101] FA 16:2(7Z,10Z) [chloroplastMembrane]. galactolipase (EC 3.1.1.26), encoded by LOC109838805.
- 2 H2O, water [chloroplast] + [GL0501] MGDG(16:2(7Z,10Z)/16:3(7Z,10Z,13Z)) [chloroplastMembrane] → 2 H+, proton [chloroplast] + 3-beta-D-Galactosyl-sn-glycerol [chloroplast] + [FA0101] FA 16:2(7Z,10Z) [chloroplastMembrane] + [FA0101] FA 16:3(7Z,10Z,13Z) [chloroplastMembrane]. galactolipase (EC 3.1.1.26), encoded by LOC109838805.
- 2 H2O, water [chloroplast] + [GL0501] MGDG(18:1(9Z)/16:1(7Z)), prokaryotic [chloroplastMembrane] → 2 H+, proton [chloroplast] + 3-beta-D-Galactosyl-sn-glycerol [chloroplast] + [FA0101] FA 16:1(7Z) [chloroplastMembrane] + [FA0101] FA 18:1(9Z) [chloroplast]. galactolipase (EC 3.1.1.26), encoded by LOC109838805.
- 2 H2O, water [chloroplast] + [GL0501] MGDG(18:2(9Z,12Z)/16:1(7Z)), prokaryotic [chloroplastMembrane] → 2 H+, proton [chloroplast] + 3-beta-D-Galactosyl-sn-glycerol [chloroplast] + [FA0101] FA 16:1(7Z) [chloroplastMembrane] + [FA0101] FA 18:2(9Z,12Z) [chloroplastMembrane]. galactolipase (EC 3.1.1.26), encoded by LOC109838805.
- 2 H2O, water [chloroplast] + [GL0501] MGDG(18:1(9Z)/16:2(7Z,10Z)), prokaryotic [chloroplastMembrane] → 2 H+, proton [chloroplast] + 3-beta-D-Galactosyl-sn-glycerol [chloroplast] + [FA0101] FA 16:2(7Z,10Z) [chloroplastMembrane] + [FA0101] FA 18:1(9Z) [chloroplast]. galactolipase (EC 3.1.1.26), encoded by LOC109838805.
- 2 H2O, water [chloroplast] + [GL0501] MGDG(18:2(9Z,12Z)/16:2(7Z,10Z)), prokaryotic [chloroplastMembrane] → 2 H+, proton [chloroplast] + 3-beta-D-Galactosyl-sn-glycerol [chloroplast] + [FA0101] FA 16:2(7Z,10Z) [chloroplastMembrane] + [FA0101] FA 18:2(9Z,12Z) [chloroplastMembrane]. galactolipase (EC 3.1.1.26), encoded by LOC109838805.
- 2 H2O, water [chloroplast] + [GL0501] MGDG(18:2(9Z,12Z)/16:3(7Z,10Z,13Z)), prokaryotic [chloroplastMembrane] → 2 H+, proton [chloroplast] + 3-beta-D-Galactosyl-sn-glycerol [chloroplast] + [FA0101] FA 16:3(7Z,10Z,13Z) [chloroplastMembrane] + [FA0101] FA 18:2(9Z,12Z) [chloroplastMembrane]. galactolipase (EC 3.1.1.26), encoded by LOC109838805.
- [FA0706] 16:0-acp [Hexadecanoyl-[acyl-carrier-protein]] [chloroplast] + [GL0201] DG(16:0/16:0) [chloroplastMembrane] → holo-[acyl-carrier-protein] [chloroplast] + [GL0301] TG(16:0/16:0/16:0) [plastoglobuli]. phytyl ester synthase (EC 2.3.1.-), no gene assigned.
- [FA0706] 18:1(9Z)-acp [Oleoyl-(acyl-carrier-protein)] [chloroplast] + [GL0201] DG(18:2(9Z,12Z)/18:2(9Z,12Z)) [chloroplastMembrane] → holo-[acyl-carrier-protein] [chloroplast] + [GL0301] TG(18:1(9Z)_18:2(9Z,12Z)_18:2(9Z,12Z)) [plastoglobuli]. phytyl ester synthase (EC 2.3.1.-), no gene assigned.
- [FA0706] 16:0-acp [Hexadecanoyl-[acyl-carrier-protein]] [chloroplast] + [GL0201] DG(18:2(9Z,12Z)/18:2(9Z,12Z)) [chloroplastMembrane] → holo-[acyl-carrier-protein] [chloroplast] + [GL0301] TG(18:2(9Z,12Z)/18:2(9Z,12Z)/16:0) [plastoglobuli]. phytyl ester synthase (EC 2.3.1.-), no gene assigned.
- [FA0706] 18:0-acp [Stearoyl-(acyl-carrier-protein)] [chloroplast] + [GL0201] DG(16:0/16:0) [chloroplastMembrane] → holo-[acyl-carrier-protein] [chloroplast] + [GL0301] TG(16:0/16:0/18:0) [plastoglobuli]. phytyl ester synthase (EC 2.3.1.-), no gene assigned.
- [GL0501] MGDG(18:2(9Z,12Z)_18:3(9Z,12Z,15Z)) + [GL0501] MGDG(16:0/18:2(9Z,12Z)), eukaryotic → [GL0501] DGDG(18:2(9Z,12Z)_18:3(9Z,12Z,15Z)) + [GL0201] DG(16:0/18:2(9Z,12Z)), eukaryotic in the chloroplastMembrane. galactolipid galactosyltransferase (EC 2.4.1.184), no gene assigned.